# Amino sugar and nucleotide sugar metabolism - Acidithiobacillus ferrooxidans ATCC 23270
KEGG pathway afr00520
Organism: Acidithiobacillus ferrooxidans ATCC 23270 (Prokaryotes > Bacteria > other Pseudomonadota > Acidithiobacillus)
The steps and any description are KEGG's general ones. This genome's genes are matched to them by orthology.
Class: Metabolism > Glycan biosynthesis and metabolism

UDP-MurNAc biosynthesis, Fru-6P => UDP-MurNAc (module M00995, complete in this genome):
1. D-Fructose 6-phosphate => D-Glucosamine 6-phosphate. L-Glutamine + D-Fructose 6-phosphate <=> L-Glutamate + D-Glucosamine 6-phosphate (R00768, EC 2.6.1.16). Catalysed by glutamine---fructose-6-phosphate transaminase (isomerizing): glmS (AFE_3200).
2. D-Glucosamine 6-phosphate <=> alpha-D-Glucosamine 1-phosphate. alpha-D-Glucosamine 1-phosphate <=> D-Glucosamine 6-phosphate (R02060, EC 5.4.2.10). Catalysed by phosphoglucosamine mutase: glmM (AFE_2634).
3. alpha-D-Glucosamine 1-phosphate => N-Acetyl-alpha-D-glucosamine 1-phosphate. Acetyl-CoA + alpha-D-Glucosamine 1-phosphate <=> CoA + N-Acetyl-alpha-D-glucosamine 1-phosphate (R05332, EC 2.3.1.157). Catalysed by bifunctional UDP-N-acetylglucosamine pyrophosphorylase / glucosamine-1-phosphate N-acetyltransferase: glmU (AFE_3201).
4. N-Acetyl-alpha-D-glucosamine 1-phosphate => UDP-N-acetyl-alpha-D-glucosamine. UTP + N-Acetyl-alpha-D-glucosamine 1-phosphate <=> Diphosphate + UDP-N-acetyl-alpha-D-glucosamine (R00416, EC 2.7.7.23). Catalysed by bifunctional UDP-N-acetylglucosamine pyrophosphorylase / glucosamine-1-phosphate N-acetyltransferase: glmU.
5. UDP-N-acetyl-alpha-D-glucosamine => UDP-N-acetyl-3-(1-carboxyvinyl)-D-glucosamine. Phosphoenolpyruvate + UDP-N-acetyl-alpha-D-glucosamine <=> UDP-N-acetyl-3-(1-carboxyvinyl)-D-glucosamine + Orthophosphate (R00660, EC 2.5.1.7). Catalysed by UDP-N-acetylglucosamine 1-carboxyvinyltransferase: murA (AFE_3039).
6. UDP-N-acetyl-3-(1-carboxyvinyl)-D-glucosamine => UDP-N-acetylmuramate. UDP-N-acetylmuramate + NAD+ <=> UDP-N-acetyl-3-(1-carboxyvinyl)-D-glucosamine + NADH + H+ (R03191, EC 1.3.1.98). Catalysed by UDP-N-acetylmuramate dehydrogenase: murB (AFE_0204). Alternatively: UDP-N-acetylmuramate + NADP+ <=> UDP-N-acetyl-3-(1-carboxyvinyl)-D-glucosamine + NADPH + H+ (R03192, EC 1.3.1.98). Catalysed by UDP-N-acetylmuramate dehydrogenase: murB.

UDP-MurNAc biosynthesis, anhMurNAc => UDP-MurNAc (module M00996, complete in this genome):
1. 1,6-Anhydro-N-acetyl-beta-muramate => N-Acetylmuramic acid 6-phosphate. ATP + 1,6-Anhydro-N-acetyl-beta-muramate + H2O <=> ADP + N-Acetylmuramic acid 6-phosphate (R12755, EC 2.7.1.170). Catalysed by anhydro-N-acetylmuramic acid kinase: AFE_0181.
2. N-Acetylmuramic acid 6-phosphate => N-Acetylmuramate. N-Acetylmuramic acid 6-phosphate + H2O <=> N-Acetylmuramate + Orthophosphate (R11785, EC 3.1.3.105). Catalysed by N-acetyl-D-muramate 6-phosphate phosphatase: gph-1 (AFE_1823).
3. N-Acetylmuramate => N-Acetylmuramic acid alpha-1-phosphate. N-Acetylmuramate + ATP <=> N-Acetylmuramic acid alpha-1-phosphate + ADP (R11024, EC 2.7.1.221). Catalysed by N-acetylmuramate 1-kinase: AFE_3033.
4. N-Acetylmuramic acid alpha-1-phosphate => UDP-N-acetylmuramate. N-Acetylmuramic acid alpha-1-phosphate + UTP <=> UDP-N-acetylmuramate + Diphosphate (R11025, EC 2.7.7.99). Catalysed by N-acetyl-alpha-D-muramate 1-phosphate uridylyltransferase: AFE_3032.

UDP-Glc biosynthesis, Glc => UDP-Glc (module M00549, complete in this genome):
1. alpha-D-Glucose => alpha-D-Glucose 6-phosphate. ATP + alpha-D-Glucose <=> ADP + alpha-D-Glucose 6-phosphate (R01786, EC 2.7.1.2). Catalysed by glucokinase: AFE_2841.
2. alpha-D-Glucose 6-phosphate <=> D-Glucose 1-phosphate. D-Glucose 1-phosphate <=> alpha-D-Glucose 6-phosphate (R00959, EC 5.4.2.2). Catalysed by phosphoglucomutase: AFE_2324.
3. D-Glucose 1-phosphate <=> UDP-glucose. UTP + D-Glucose 1-phosphate <=> Diphosphate + UDP-glucose (R00289, EC 2.7.7.9). Catalysed by UTP--glucose-1-phosphate uridylyltransferase: galU (AFE_0445).

GDP-Man biosynthesis, Fru-6P => GDP-Man (module M01000, complete in this genome):
1. D-Fructose 6-phosphate <=> D-Mannose 6-phosphate. D-Mannose 6-phosphate <=> D-Fructose 6-phosphate (R00772, EC 5.3.1.8). Catalysed by mannose-1-phosphate guanylyltransferase / mannose-6-phosphate isomerase: AFE_1366, AFE_2960, AFE_3293.
2. D-Mannose 6-phosphate <=> D-Mannose 1-phosphate (R01818, EC 5.4.2.8). Catalysed by phosphomannomutase: AFE_0943.
3. D-Mannose 1-phosphate <=> GDP-mannose. GTP + D-Mannose 1-phosphate <=> Diphosphate + GDP-mannose (R00885, EC 2.7.7.13). Catalysed by mannose-1-phosphate guanylyltransferase / mannose-6-phosphate isomerase: AFE_1366, AFE_2960, AFE_3293.

UDP-GlcA/GalA biosynthesis, UDP-Glc => UDP-GlcA => UDP-GalA (module M00999, complete in this genome):
1. UDP-glucose => UDP-glucuronate. UDP-glucose + H2O + 2 NAD+ <=> UDP-glucuronate + 2 NADH + 2 H+ (R00286, EC 1.1.1.22). Catalysed by UDPglucose 6-dehydrogenase: AFE_0618, AFE_1343, AFE_1405.
2. UDP-glucuronate <=> UDP-D-galacturonate (R01385, EC 5.1.3.6). Catalysed by UDP-glucuronate 4-epimerase: AFE_0609, AFE_1966.

Further reactions:
UDP-glucose <=> UDP-alpha-D-galactose (R00291, EC 5.1.3.2). Catalysed by UDP-glucose 4-epimerase: galE (AFE_1342), AFE_2322.
N-Acetyl-D-glucosamine => N-Acetyl-alpha-D-glucosamine 1-phosphate. N-Acetyl-D-glucosamine + ATP <=> N-Acetyl-alpha-D-glucosamine 1-phosphate + ADP (R08968, EC 2.7.1.162, 2.7.1.-). Catalysed by N-acetylmuramate 1-kinase: AFE_3033.
Chitobiose => N-Acetyl-D-glucosamine. Chitobiose + H2O <=> 2 N-Acetyl-D-glucosamine (R00022, EC 3.2.1.52). Catalysed by beta-N-acetylhexosaminidase: nagZ (AFE_2825).
alpha-D-Glucose 6-phosphate <=> beta-D-Fructose 6-phosphate (R02740, EC 5.3.1.9). Catalysed by glucose-6-phosphate isomerase: pgi (AFE_2924).
alpha-D-Glucose 6-phosphate <=> D-Fructose 6-phosphate (R13199, EC 5.3.1.9). Catalysed by glucose-6-phosphate isomerase: pgi.
D-Glucose 1-phosphate <=> ADP-glucose. ATP + D-Glucose 1-phosphate <=> Diphosphate + ADP-glucose (R00948, EC 2.7.7.27). Catalysed by glucose-1-phosphate adenylyltransferase: glgC (AFE_2838).
D-Glucose 1-phosphate => dTDP-glucose. dTTP + D-Glucose 1-phosphate <=> Diphosphate + dTDP-glucose (R02328, EC 2.7.7.24). Catalysed by glucose-1-phosphate thymidylyltransferase: rfbA (AFE_3295).
D-Mannose => D-Mannose 6-phosphate. Protein N(pi)-phospho-L-histidine + D-Mannose <=> Protein histidine + D-Mannose 6-phosphate (R02630, EC 2.7.1.191). Catalysed by mannose PTS system EIIA component: AFE_3020.
D-Fructose => D-Fructose 6-phosphate. ATP + D-Fructose <=> ADP + D-Fructose 6-phosphate (R00760, EC 2.7.1.4). Catalysed by fructokinase: AFE_1550.

Compounds on the reference map, across all species:
UDP-glucose; D-Glucose; UDP-N-acetyl-alpha-D-glucosamine; UDP-alpha-D-galactose; D-Fructose 6-phosphate; D-Fructose; GDP-mannose; D-Glucose 1-phosphate; N-Acetyl-D-glucosamine; D-Mannose; UDP-glucuronate; D-Xylose; UDP-D-xylose; D-Glucuronate; UDP-N-acetyl-D-galactosamine; D-Arabinose; L-Arabinose; alpha-D-Glucose; D-Mannose 6-phosphate; GDP-L-fucose; D-Glucosamine; D-Galacturonate; D-Glucosamine 6-phosphate; N-Acetyl-D-glucosamine 6-phosphate; GDP-glucose; alpha-D-Galactose 1-phosphate; Chitin; ADP-glucose; CDP-glucose; UDP-D-galacturonate; D-Mannose 1-phosphate; N-Acetyl-D-mannosamine; alpha-D-Glucose 6-phosphate; Pectin; Chitosan; dTDP-glucose; UDP-L-arabinose; GDP-D-mannuronate; alpha-D-Galactose; L-Fucose; UDP-N-acetylmuramate; N-Acetyl-D-galactosamine; UDP-N-acetyl-D-mannosamine; UDP-apiose; Chitobiose; D-Galactosamine; GDP-L-galactose; 1,4-beta-D-Xylan; Arabinan; N-Acetylmuramate; L-Fucose 1-phosphate; UDP-alpha-D-galactofuranose; alpha-D-Xylose 1-phosphate; beta-L-Arabinose 1-phosphate; 1-Phospho-alpha-D-galacturonate; N-Acetyl-D-mannosamine 6-phosphate; N-Acetyl-alpha-D-glucosamine 1-phosphate; UDP-N-acetyl-3-(1-carboxyvinyl)-D-glucosamine; D-Glucuronate 1-phosphate; D-Glucosaminide; alpha-D-Glucosamine 1-phosphate; N-Acetyl-D-galactosamine 6-phosphate; D-Galactosamine 6-phosphate; UDP-6-sulfoquinovose; GDP-L-gulose; alpha-D-Arabinopyranose 1-phosphate; N-Acetylmuramic acid 6-phosphate; GDP-D-arabinopyranose; N-Acetyl-alpha-D-galactosamine 1-phosphate; UDP-L-arabinofuranose; 1,6-Anhydro-N-acetyl-beta-muramate; N-Acetylmuramic acid alpha-1-phosphate; alpha-D-Galactosamine 1-phosphate

Modules complete in this genome:
UDP-Glc biosynthesis, Glc => UDP-Glc (M00549)
UDP-GlcNAc biosynthesis, prokaryotes, Fru-6P => UDP-GlcNAc (M00909)
UDP-MurNAc biosynthesis, Fru-6P => UDP-MurNAc (M00995)
UDP-GlcA/GalA biosynthesis, UDP-Glc => UDP-GlcA => UDP-GalA (M00999)
UDP-MurNAc biosynthesis, anhMurNAc => UDP-MurNAc (M00996)
GDP-Man biosynthesis, Fru-6P => GDP-Man (M01000)

Related pathways:
Glycolysis / Gluconeogenesis; Pentose and glucuronate interconversions; Fructose and mannose metabolism; Galactose metabolism; Ascorbate and aldarate metabolism; Starch and sucrose metabolism; Streptomycin biosynthesis; Polyketide sugar unit biosynthesis; Acarbose and validamycin biosynthesis; Lipopolysaccharide biosynthesis; Biosynthesis of various nucleotide sugars; Peptidoglycan biosynthesis
